Organism: Bos taurus
Category: Metabolite Pathway / Metabolic
Propagated by homology from SMP0032513

Description
A triglyceride (TG, triacylglycerol, TAG, or triacylglyceride) is an ester derived from glycerol and three fatty acids. Triglycerides are the main constituents of body fat in humans and other animals, as well as vegetable fat. They are also present in the blood to enable the bidirectional transference of adipose fat and blood glucose from the liver, and are a major component of human skin oils. (Wikipedia) De novo biosynthesis of triglycerides is also known as the phosphatidic acid pathway, and it is mainly associated with the liver and adipose tissue. All membrane-localized enzymes are coloured dark green in the image. First, dihydroxyacetone phosphate (or glycerone phosphate) from glycolysis is used by the cytosolic enzyme glycerol-3-phosphate dehydrogenase [NAD(+)] to synthesize sn-glycerol 3-phosphate. Second, the mitochondrial outer membrane enzyme glycerol-3-phosphate acyltransferase esterifies an acyl-group to the sn-1 position of sn-glycerol 3-phosphate to form 1-acyl-sn-glycerol 3-phosphate (lysophosphatidic acid or LPA). The next three steps are localized to the endoplasmic reticulum membrane. The enzyme 1-acyl-sn-glycerol-3-phosphate acyltransferase converts LPA into phosphatidic acid (1,2-diacyl-sn-glycerol 3-phosphate) by esterifying an acyl-group to the sn-2 position of the glycerol backbone. Next, magnesium-dependent phosphatidate phosphatase catalyzes the conversion of phosphatidic acid into diacylglycerol. Last, the enzyme diacylglycerol O-acyltransferase synthesizes triacylglycerol from diacylglycerol and a fatty acyl-CoA.

Proteins
Glycerol-3-phosphate dehydrogenase [NAD(+)], cytoplasmic (GPD1, Q5EA88)

Metabolites
Coenzyme A; DG(14:0/22:5(4Z,7Z,10Z,13Z,16Z)/0:0); Dihydroxyacetone phosphate; Eicosadienoyl-CoA; Glycerol 3-phosphate; Hydrogen Ion; LysoPA(14:0/0:0); NAD; NADH; Osbondoyl-CoA; PA(14:0/22:5(4Z,7Z,10Z,13Z,16Z)); Phosphate; Tetradecanoyl-CoA ; TG(14:0/22:5(4Z,7Z,10Z,13Z,16Z)/20:2(11Z,14Z)); Water

Reactions among these elements
1. Dihydroxyacetone phosphate + NADH => Glycerol 3-phosphate + NAD; enzyme: Glycerol-3-phosphate dehydrogenase [NAD(+)], cytoplasmic (GPD1)
2. Tetradecanoyl-CoA  + Glycerol 3-phosphate => Coenzyme A + LysoPA(14:0/0:0); enzyme: Glycerol-3-phosphate acyltransferase (GNPAT), glycerol-3-phosphate acyltransferase
3. LysoPA(14:0/0:0) + Osbondoyl-CoA => Coenzyme A + PA(14:0/22:5(4Z,7Z,10Z,13Z,16Z)); enzyme: 1-Acyl-sn-glycerol-3-phosphate acyltransferase (AGPAT1)
4. PA(14:0/22:5(4Z,7Z,10Z,13Z,16Z)) + Water => DG(14:0/22:5(4Z,7Z,10Z,13Z,16Z)/0:0) + Phosphate; enzyme: Phosphatidate phosphatase
5. DG(14:0/22:5(4Z,7Z,10Z,13Z,16Z)/0:0) + Eicosadienoyl-CoA => TG(14:0/22:5(4Z,7Z,10Z,13Z,16Z)/20:2(11Z,14Z)) + Coenzyme A; enzyme: Diacylglycerol O-acyltransferase

References
PMID 16305752, PMID 16276094, PMID 11860120, PMID 19393038, PMID 11827942, PMID 12077321

Pathway: De Novo Triacylglycerol Biosynthesis TG(14:0/22:5(4Z,7Z,10Z,13Z,16Z)/20:2(11Z,14Z)) (SMP0159134, PW160803)